28137.14 (emmamglass/Bacterial_Pathogens_GENRE_Database): Fatty acid biosynthesis
Organism: Prevotella veroralis
44 reactions and 11 genes.
The model file names no subsystems; reactions are grouped by the subsystem or pathway that their identifiers have in BiGG, VMH, KEGG or MetaCyc, so a group may be only a fragment of its pathway.
The model names genes by KEGG entries, such as pfus:ADJ77_07175. These are probably homologs, not this organism's own genes.

- NAD + Myristoyl-ACP ⇌ (2E)-Tetradecenoyl-[acp] + NADH + 2 H+ in the cytosol. C-acyltransferase(decarboxylating, oxoacyl- and enoyl-reducing) (EC 1.3.1.9, 2.3.1.86), encoded by pfus:ADJ77_07175.
- NADP + Myristoyl-ACP ⇌ NADPH + 2 H+ + (2E)-Tetradecenoyl-[acp] in the cytosol. C-acyltransferase(decarboxylating, oxoacyl- and enoyl-reducing and (EC 1.3.1.10, 2.3.1.85), encoded by pfus:ADJ77_07175.
- HMA ⇌ H2O + (2E)-Tetradecenoyl-[acp] in the cytosol. Fatty-Acid Synthase (EC 2.3.1.85, 2.3.1.86, 4.2.1.59), encoded by pje:CRM71_03810.
- Stearoyl-[acyl-carrier protein] + NAD ⇌ (2E)-Octadecenoyl-[acp] + NADH + H+ in the cytosol. Trans-Octadec-2-Enoyl-[Acyl-Carrier-Protein] Reductase (EC 1.3.1.-, 1.3.1.9), encoded by pfus:ADJ77_07175.
- R-3-hydroxypalmitoyl-acyl-carrierprotein- + NADP + 2 H+ ⇌ 3-oxohexadecanoyl-acp + NADPH in the cytosol. (3R)-3-Hydroxypalmitoyl-[acyl-carrier-protein]:NADP+ oxidoreductase (EC 1.1.1.100, 2.3.1.85, 2.3.1.86), encoded by pfus:ADJ77_09470 or pgb:H744_1c1641 or dwd:DSCW_59060.
- Myristoyl-ACP + Malonyl-acyl-carrierprotein- ⇌ CO2 + 3-oxohexadecanoyl-acp + ACP in the cytosol. 3-oxoacyl-[acyl-carrier-protein] synthase (EC 2.3.1.179, 2.3.1.180, 2.3.1.41), encoded by pfus:ADJ77_06470.
- Malonyl-CoA + H+ + ACP ⇌ Malonyl-acyl-carrierprotein- + CoA in the cytosol. FabD (EC 2.3.1.39, 2.3.1.85, 2.3.1.86), encoded by pfus:ADJ77_09765.
- Butyryl-ACP + Malonyl-acyl-carrierprotein- ⇌ CO2 + 3-Oxohexanoyl-[acp] + ACP in the cytosol. 3-oxo-hexanoyl-[acyl-carrier protein] synthase (EC 2.3.1.179, 2.3.1.180, 2.3.1.41), encoded by pfus:ADJ77_06470.
- D-3-Hydroxyhexanoyl-[acp] + NADP ⇌ 3-Oxohexanoyl-[acp] + NADPH in the cytosol. 3-Hydroxyhexanoyl-[Acyl-Carrier Protein] Reductase (EC 1.1.1.100, 2.3.1.85, 2.3.1.86), encoded by pfus:ADJ77_09470 or pgb:H744_1c1641 or dwd:DSCW_59060.
- Octanoyl-ACP + Malonyl-acyl-carrierprotein- ⇌ CO2 + 3-oxodecanoyl-acp + ACP in the cytosol. 3-oxo-decanoyl-[acyl-carrier protein] synthase (EC 2.3.1.179, 2.3.1.180, 2.3.1.41), encoded by pfus:ADJ77_06470.
- (R)-3-Hydroxydecanoyl-[acyl-carrier protein] + NADP ⇌ 3-oxodecanoyl-acp + NADPH + H+ in the cytosol. (3R)-3-Hydroxydecanoyl-[acyl-carrier-protein]:NADP+ oxidoreductase (EC 1.1.1.100, 2.3.1.85, 2.3.1.86), encoded by pfus:ADJ77_09470 or pgb:H744_1c1641 or dwd:DSCW_59060.
- Dodecanoyl-ACP + Malonyl-acyl-carrierprotein- ⇌ CO2 + 3-oxotetradecanoyl-acp + ACP in the cytosol. Beta-Ketoacyl-Acp Synthetase (EC 2.3.1.179, 2.3.1.180, 2.3.1.41), encoded by pfus:ADJ77_06470.
- HMA + NADP ⇌ 3-oxotetradecanoyl-acp + NADPH in the cytosol. 3-Oxo-Meristoyl-[Acyl-Carrier Protein] Reductase (EC 1.1.1.100, 2.3.1.85, 2.3.1.86), encoded by pfus:ADJ77_09470 or pgb:H744_1c1641 or dwd:DSCW_59060.
- H+ + Hexanoyl-ACP + Malonyl-acyl-carrierprotein- ⇌ CO2 + 3-oxooctanoyl-acp + ACP in the cytosol. 3-oxo-octanoyl-[acyl-carrier protein] synthase (EC 2.3.1.179, 2.3.1.180, 2.3.1.41), encoded by pfus:ADJ77_06470.
- (R)-3-Hydroxyoctanoyl-[acyl-carrier protein] + NADP ⇌ 3-oxooctanoyl-acp + NADPH + H+ in the cytosol. (3R)-3-Hydroxyoctanoyl-[acyl-carrier-protein]:NADP+ oxidoreductase (EC 1.1.1.100, 2.3.1.85, 2.3.1.86), encoded by pfus:ADJ77_09470 or pgb:H744_1c1641 or dwd:DSCW_59060.
- Acetyl-ACP + Malonyl-acyl-carrierprotein- ⇌ CO2 + Acetoacetyl-ACP + ACP in the cytosol. Acetoacetyl-[Acyl-Carrier Protein] Synthase (EC 2.3.1.179, 2.3.1.180, 2.3.1.41), encoded by pfus:ADJ77_06470.
- (R)-3-Hydroxybutanoyl-[acyl-carrier protein] + NADP ⇌ Acetoacetyl-ACP + NADPH in the cytosol. (3R)-3-Hydroxybutanoyl-[acyl-carrier protein]:NADP+ oxidoreductase (EC 1.1.1.100, 2.3.1.85, 2.3.1.86), encoded by pfus:ADJ77_09470 or pgb:H744_1c1641 or dwd:DSCW_59060.
- Decanoyl-ACP + Malonyl-acyl-carrierprotein- ⇌ CO2 + 3-oxododecanoyl-acp + ACP in the cytosol. 3-oxo-dodecanoyl-[acyl-carrier protein] synthase (EC 2.3.1.179, 2.3.1.180, 2.3.1.41), encoded by pfus:ADJ77_06470.
- D-3-Hydroxydodecanoyl-[acp] + NADP ⇌ 3-oxododecanoyl-acp + NADPH in the cytosol. 3-Oxo-Dodecanoyl-[Acyl-Carrier Protein] Reductase (EC 1.1.1.100, 2.3.1.85, 2.3.1.86), encoded by pfus:ADJ77_09470 or pgb:H744_1c1641 or dwd:DSCW_59060.
- H+ + hexadecanoyl-acp + Malonyl-acyl-carrierprotein- ⇌ CO2 + ACP + 3-Oxostearoyl-[acp] in the cytosol. 3-Oxoacyl-[Acyl-Carrier-Protein] Synthase Homolog (EC 2.3.1.-, 2.3.1.179, 2.3.1.41), encoded by pfus:ADJ77_06470.
- H2O + Octanoyl-ACP ⇌ octanoate + H+ + ACP in the cytosol. Fatty-Acyl-Acp Hydrolase (N-C8:0) (EC 3.1.2.-, 3.1.2.14), encoded by pfus:ADJ77_03640.
- H2O + Decanoyl-ACP ⇌ Decanoate + H+ + ACP in the cytosol. Fatty-Acyl-Acp Hydrolase (N-C10:0) (EC 3.1.2.-, 3.1.2.14), encoded by pfus:ADJ77_03640.
- H2O + Dodecanoyl-ACP ⇌ ddca + H+ + ACP in the cytosol. 3.1.2.21-RXN (EC 3.1.2.14), encoded by pfus:ADJ77_03640.
- H2O + hexadecanoyl-acp ⇌ Palmitate + ACP in the cytosol. Oleoyl-[Acyl-Carrier-Protein] Hydrolase (EC 2.3.1.85, 3.1.2.14), no gene assigned.
- Palmitate + ATP + CoA → Palmitoyl-CoA + PPi + AMP + H+ in the cytosol. Acyl-Coenzyme A Ligase (EC 6.2.1.3), encoded by pdn:HMPREF9137_0351 or pmz:HMPREF0659_A6701 or bgm:CAL15_20670.
- 3-Oxostearoyl-[acp] + NADPH + H+ ⇌ 3-Hydroxystearoyl-[acp] + NADP in the cytosol. 3-oxoacyl-[acyl-carrier-protein] reductase (EC 1.1.1.100), encoded by pfus:ADJ77_09470 or pgb:H744_1c1641 or dwd:DSCW_59060.
- (R)-3-Hydroxyoctanoyl-[acyl-carrier protein] ⇌ H2O + (2E)-Octenoyl-[acp] in the cytosol. Fatty-Acid Synthase (EC 2.3.1.85, 2.3.1.86, 4.2.1.58), encoded by pje:CRM71_03810.
- (2E)-Octenoyl-[acp] + NADPH + H+ ⇌ Octanoyl-ACP + NADP in the cytosol. Enoyl-[Acyl-Carrier-Protein] Reductase (Nadph) (N-C8:0) (EC 1.3.1.10, 1.3.1.39, 2.3.1.85), encoded by pfus:ADJ77_07175.
- NAD + Octanoyl-ACP ⇌ NADH + H+ + (2E)-Octenoyl-[acp] in the cytosol. Trans Oct-2-Enoyl-[Acp] Reductase (EC 1.3.1.9, 2.3.1.86), encoded by pfus:ADJ77_07175.
- D-3-Hydroxyhexanoyl-[acp] ⇌ H2O + (2E)-Hexenoyl-[acp] in the cytosol. Fatty-Acid Synthase (EC 2.3.1.85, 2.3.1.86, 4.2.1.58), encoded by pje:CRM71_03810.
- (2E)-Hexenoyl-[acp] + NADPH + H+ ⇌ Hexanoyl-ACP + NADP in the cytosol. Enoyl-[Acyl-Carrier-Protein] Reductase (Nadph) (N-C6:0) (EC 1.3.1.10, 1.3.1.39, 2.3.1.85), encoded by pfus:ADJ77_07175.
- NAD + Hexanoyl-ACP ⇌ NADH + H+ + (2E)-Hexenoyl-[acp] in the cytosol. Trans Hex-2-Enoyl-[Acp]-Reductase (EC 1.3.1.9, 2.3.1.86), encoded by pfus:ADJ77_07175.
- (R)-3-Hydroxydecanoyl-[acyl-carrier protein] ⇌ H2O + H+ + (2E)-Decenoyl-[acp] in the cytosol. Fatty-Acid Synthase (EC 2.3.1.85, 2.3.1.86, 4.2.1.58), encoded by pje:CRM71_03810.
- Decanoyl-ACP + NAD ⇌ (2E)-Decenoyl-[acp] + NADH + 2 H+ in the cytosol. 2enoyl-acp reductase (c10:0) (EC 1.3.1.9, 2.3.1.86), encoded by pfus:ADJ77_07175.
- NADPH + 2 H+ + (2E)-Decenoyl-[acp] ⇌ NADP + Decanoyl-ACP in the cytosol. Enoyl-[Acyl-Carrier-Protein] Reductase (Nadph) (N-C10:0) (EC 1.3.1.10, 2.3.1.85), encoded by pfus:ADJ77_07175.
- (R)-3-Hydroxybutanoyl-[acyl-carrier protein] ⇌ H2O + But-2-enoyl-[acyl-carrier protein] in the cytosol. Crotonoyl-[Acyl-Carrier-Protein] Hydratase (EC 4.2.1.58), encoded by pje:CRM71_03810.
- Butyryl-ACP + NAD ⇌ But-2-enoyl-[acyl-carrier protein] + NADH + 2 H+ in the cytosol. 2enoyl-acp reductase (c4:0) (EC 1.3.1.9, 2.3.1.86), encoded by pfus:ADJ77_07175.
- NADPH + 2 H+ + But-2-enoyl-[acyl-carrier protein] ⇌ NADP + Butyryl-ACP in the cytosol. Enoyl-[Acyl-Carrier-Protein] Reductase (Nadph) (N-C4:0) (EC 1.3.1.10), encoded by pfus:ADJ77_07175.
- D-3-Hydroxydodecanoyl-[acp] ⇌ H2O + (2E)-Dodecenoyl-[acp] in the cytosol. Fatty-Acid Synthase (EC 2.3.1.85, 2.3.1.86, 4.2.1.58), encoded by pje:CRM71_03810.
- Dodecanoyl-ACP + NAD ⇌ (2E)-Dodecenoyl-[acp] + NADH + 2 H+ in the cytosol. Trans Dodec-2-Enoyl-[Acp] Reductase (EC 1.3.1.9, 2.3.1.86), encoded by pfus:ADJ77_07175.
- NADPH + 2 H+ + (2E)-Dodecenoyl-[acp] ⇌ NADP + Dodecanoyl-ACP in the cytosol. Enoyl-[Acyl-Carrier-Protein] Reductase (Nadph) (N-C12:0) (EC 1.3.1.10, 1.3.1.39, 2.3.1.85), encoded by pfus:ADJ77_07175.
- 2 H+ + R-3-hydroxypalmitoyl-acyl-carrierprotein- ⇌ H2O + (2E)-Hexadecenoyl-[acp] in the cytosol. Fatty-Acid Synthase (EC 2.3.1.85, 2.3.1.86, 4.2.1.61), encoded by pje:CRM71_03810.
- NADPH + (2E)-Hexadecenoyl-[acp] + H+ ⇌ NADP + hexadecanoyl-acp in the cytosol. Hexadecanoyl-[Acyl-Carrier Protein:Malonyl-Coa (EC 1.3.1.10, 2.3.1.85), encoded by pfus:ADJ77_07175.
- NAD + hexadecanoyl-acp ⇌ NADH + H+ + (2E)-Hexadecenoyl-[acp] in the cytosol. 2enoyl-acp reductase (c16:0) (EC 1.3.1.9, 2.3.1.86), encoded by pfus:ADJ77_07175.

Genes: pdn:HMPREF9137_0351, pmz:HMPREF0659_A6701, bgm:CAL15_20670, pfus:ADJ77_07175, pfus:ADJ77_09470, pgb:H744_1c1641, dwd:DSCW_59060, pfus:ADJ77_09765, pje:CRM71_03810, pfus:ADJ77_06470, pfus:ADJ77_03640